158 (SBRG/bigg_models): Glycine and Serine Metabolism
Organism: an organism or community that the file does not name
14 reactions and 14 genes.

- D-Serine + Nicotinamide adenine dinucleotide phosphate <-> Nicotinamide adenine dinucleotide phosphate - reduced + 2-Aminomalonate semialdehyde + H+ in the cytosol. D-serine dehydrogenase, encoded by S1681.
- Nicotinamide adenine dinucleotide phosphate + L-Serine <-> Nicotinamide adenine dinucleotide phosphate - reduced + 2-Aminomalonate semialdehyde + H+ in the cytosol. L-serine dehydrogenase (EC 1.1.1.276), encoded by S1681.
- ATP + (R)-Glycerate -> D-Glycerate 2-phosphate + ADP + H+ in the cytosol. Glycerate kinase (EC 2.7.1.165, 2.7.1.31), encoded by S3376.
- H2O + N-Methyltryptophan + O2 -> L-Tryptophan + Formaldehyde + Hydrogen peroxide in the cytosol. N-methyltryptophan oxidase (EC 1.5.3.2), encoded by S1143.
- Nicotinamide adenine dinucleotide + 3-Phospho-D-glycerate -> 3-Phosphohydroxypyruvate + Nicotinamide adenine dinucleotide - reduced + H+ in the cytosol. Phosphoglycerate dehydrogenase (EC 1.1.1.95), encoded by S3098.
- L-Glutamate + 3-Phosphohydroxypyruvate -> O-Phospho-L-serine + 2-Oxoglutarate in the cytosol. Phosphoserine transaminase (EC 2.6.1.52), encoded by S0966.
- H2O + O-Phospho-L-serine -> Phosphate + L-Serine in the cytosol. Phosphoserine phosphatase (L-serine) (EC 3.1.3.3), encoded by S4691.
- 5,6,7,8-Tetrahydrofolate + L-Serine <-> Glycine + H2O + 5,10-Methylenetetrahydrofolate in the cytosol. Glycine hydroxymethyltransferase, reversible (EC 2.1.2.1), encoded by S2770.
- Acetyl-CoA + Glycine <-> Coenzyme A + L-2-Amino-3-oxobutanoate in the cytosol. Glycine C-acetyltransferase (EC 2.3.1.29, 2.3.1.37), encoded by S4110.
- L-Serine -> Pyruvate + Ammonium in the cytosol. L-serine deaminase (EC 4.3.1.15, 4.3.1.17, 4.3.1.19), encoded by S3363 or S1529 or S1529 or S4017.
- H2O + O-Phospho-L-serine -> L-Serine + Phosphate in the periplasm. Phospho-L-serine phosphatase (periplasmic) (EC 3.1.3.3), encoded by S3580.
- H2O + O2 + Sarcosine -> Hydrogen peroxide + Glycine + Formaldehyde in the cytosol. Sarcosine oxidase (EC 1.5.3.1), encoded by S1143.
- D-Serine -> Ammonium + Pyruvate in the cytosol. D-serine deaminase (EC 4.3.1.18), encoded by S2570.
- Nicotinamide adenine dinucleotide + L-Threonine -> Nicotinamide adenine dinucleotide - reduced + L-2-Amino-3-oxobutanoate + H+ in the cytosol. L-threonine dehydrogenase (EC 1.1.1.103), encoded by S4111.

Genes: S1681, S2770, S4110, S3376, S1143, S3098, S0966, S4691, S3580, S2570, S3363, S1529, S4017, S4111